A KEGG organism pathway
Organism: Yersinia enterocolitica FORC_002 (Prokaryotes > Bacteria > Enterobacteria > Yersinia) (part 2 of 3)
Projected from a reference pathway through KEGG orthologs, so not all of it need apply to this organism.

Reaction sequence 14
2. alpha-Isopropylmalate <=> (2R,3S)-3-Isopropylmalate. alpha-Isopropylmalate <=> 2-Isopropylmaleate + H2O (R03968, EC 4.2.1.33). Catalysed by 3-isopropylmalate/(R)-2-methylmalate dehydratase large subunit: FORC2_3443; 3-isopropylmalate/(R)-2-methylmalate dehydratase small subunit: FORC2_3444. Then: (2R,3S)-3-Isopropylmalate <=> 2-Isopropylmaleate + H2O (R04001, EC 4.2.1.33). Catalysed by 3-isopropylmalate/(R)-2-methylmalate dehydratase large subunit: FORC2_3443; 3-isopropylmalate/(R)-2-methylmalate dehydratase small subunit: FORC2_3444.
3. (2R,3S)-3-Isopropylmalate => 4-Methyl-2-oxopentanoate. (2R,3S)-3-Isopropylmalate + NAD+ <=> (2S)-2-Isopropyl-3-oxosuccinate + NADH + H+ (R04426, EC 1.1.1.85). Catalysed by 3-isopropylmalate dehydrogenase: FORC2_3442. Then: 4-Methyl-2-oxopentanoate + CO2 <=> (2S)-2-Isopropyl-3-oxosuccinate (R01652). Non-enzymatic.

Reaction sequence 15
1. D-Glucose 1-phosphate <=> dTDP-glucose. dTTP + D-Glucose 1-phosphate <=> Diphosphate + dTDP-glucose (R02328, EC 2.7.7.24). Catalysed by glucose-1-phosphate thymidylyltransferase: FORC2_3924.
2. dTDP-glucose <=> dTDP-4-oxo-6-deoxy-D-glucose. dTDP-glucose <=> dTDP-4-oxo-6-deoxy-D-glucose + H2O (R06513, EC 4.2.1.46). Catalysed by dTDP-glucose 4,6-dehydratase: FORC2_3925.
3. dTDP-4-oxo-6-deoxy-D-glucose <=> dTDP-4-dehydro-beta-L-rhamnose (R06514, EC 5.1.3.13). Catalysed by dTDP-4-dehydrorhamnose 3,5-epimerase: FORC2_0126.
4. dTDP-4-dehydro-beta-L-rhamnose <=> dTDP-L-rhamnose. dTDP-L-rhamnose + NADP+ <=> dTDP-4-dehydro-beta-L-rhamnose + NADPH + H+ (R02777, EC 1.1.1.133). Catalysed by dTDP-4-dehydrorhamnose reductase: FORC2_0125.

Reaction sequence 16
1. Chorismate <=> Prephenate (R01715, EC 5.4.99.5). Catalysed by chorismate mutase / prephenate dehydratase: FORC2_3220; chorismate mutase / prephenate dehydrogenase: FORC2_3221.
2. Prephenate <=> Phenylpyruvate. Prephenate <=> Phenylpyruvate + H2O + CO2 (R01373, EC 4.2.1.51). Catalysed by chorismate mutase / prephenate dehydratase: FORC2_3220.
3. Phenylpyruvate <=> L-Phenylalanine. L-Phenylalanine + 2-Oxoglutarate <=> Phenylpyruvate + L-Glutamate (R00694, EC 2.6.1.1, 2.6.1.57, 2.6.1.9). Catalysed by aspartate aminotransferase: FORC2_1589; histidinol-phosphate aminotransferase: FORC2_2750; aromatic-amino-acid transaminase: FORC2_0342.

Reaction sequence 17
1. L-Serine <=> O-Acetyl-L-serine. L-Serine + Acetyl-CoA <=> O-Acetyl-L-serine + CoA (R00586, EC 2.3.1.30). Catalysed by serine O-acetyltransferase: FORC2_4016.
2. O-Acetyl-L-serine + Hydrogen sulfide <=> L-Cysteine. O-Acetyl-L-serine + Hydrogen sulfide <=> L-Cysteine + Acetate (R00897, EC 2.5.1.47). Catalysed by cysteine synthase: FORC2_1229.

Reaction sequence 18 (genes listed for only part of it)
1. D-Glyceraldehyde 3-phosphate + Pyruvate <=> 1-Deoxy-D-xylulose 5-phosphate. Pyruvate + D-Glyceraldehyde 3-phosphate <=> 1-Deoxy-D-xylulose 5-phosphate + CO2 (R05636, EC 2.2.1.7). Catalysed by 1-deoxy-D-xylulose-5-phosphate synthase: FORC2_3115.
2. 1-Deoxy-D-xylulose 5-phosphate <=> 2-C-Methyl-D-erythritol 4-phosphate. 2-C-Methyl-D-erythritol 4-phosphate + NADP+ <=> 1-Deoxy-D-xylulose 5-phosphate + NADPH + H+ (R05688, EC 1.1.1.267). Catalysed by 1-deoxy-D-xylulose-5-phosphate reductoisomerase: FORC2_0870.
3. 2-C-Methyl-D-erythritol 4-phosphate <=> 4-(Cytidine 5'-diphospho)-2-C-methyl-D-erythritol. 2-C-Methyl-D-erythritol 4-phosphate + CTP <=> 4-(Cytidine 5'-diphospho)-2-C-methyl-D-erythritol + Diphosphate (R05633, EC 2.7.7.60). Catalysed by 2-C-methyl-D-erythritol 4-phosphate cytidylyltransferase: FORC2_3330.
4. 4-(Cytidine 5'-diphospho)-2-C-methyl-D-erythritol <=> 2-Phospho-4-(cytidine 5'-diphospho)-2-C-methyl-D-erythritol. 4-(Cytidine 5'-diphospho)-2-C-methyl-D-erythritol + ATP <=> 2-Phospho-4-(cytidine 5'-diphospho)-2-C-methyl-D-erythritol + ADP (R05634, EC 2.7.1.148). Catalysed by 4-diphosphocytidyl-2-C-methyl-D-erythritol kinase: FORC2_1833.
5. 2-Phospho-4-(cytidine 5'-diphospho)-2-C-methyl-D-erythritol <=> 2-C-Methyl-D-erythritol 2,4-cyclodiphosphate. 2-Phospho-4-(cytidine 5'-diphospho)-2-C-methyl-D-erythritol <=> 2-C-Methyl-D-erythritol 2,4-cyclodiphosphate + CMP (R05637, EC 4.6.1.12). Catalysed by 2-C-methyl-D-erythritol 2,4-cyclodiphosphate synthase: FORC2_3329.
6. 2-C-Methyl-D-erythritol 2,4-cyclodiphosphate <=> 1-Hydroxy-2-methyl-2-butenyl 4-diphosphate. 2-C-Methyl-D-erythritol 2,4-cyclodiphosphate + 2 Reduced ferredoxin <=> 1-Hydroxy-2-methyl-2-butenyl 4-diphosphate + H2O + 2 Oxidized ferredoxin (R08689, EC 1.17.7.1). Catalysed by (E)-4-hydroxy-3-methylbut-2-enyl-diphosphate synthase: FORC2_1087. Alternatively: 1-Hydroxy-2-methyl-2-butenyl 4-diphosphate + H2O + Oxidized flavodoxin <=> 2-C-Methyl-D-erythritol 2,4-cyclodiphosphate + Reduced flavodoxin (R10859, EC 1.17.7.3). Catalysed by (E)-4-hydroxy-3-methylbut-2-enyl-diphosphate synthase: FORC2_1087.
7. 1-Hydroxy-2-methyl-2-butenyl 4-diphosphate <=> Isopentenyl diphosphate. 1-Hydroxy-2-methyl-2-butenyl 4-diphosphate + 2 Reduced ferredoxin + 2 H+ <=> Isopentenyl diphosphate + 2 Oxidized ferredoxin + H2O (R05884, EC 1.17.7.4). Catalysed by 4-hydroxy-3-methylbut-2-en-1-yl diphosphate reductase: FORC2_3477.
8. Isopentenyl diphosphate <=> Dimethylallyl diphosphate. Reaction R01123. No gene is listed for this step.

Reaction sequence 19 (genes listed for only part of it)
1. L-Aspartate <=> 4-Phospho-L-aspartate. Reaction R00480 (FORC2_0320, FORC2_3495, FORC2_3986), as in step 1 of reaction sequence 12.
2. 4-Phospho-L-aspartate <=> L-Aspartate 4-semialdehyde. Reaction R02291 (FORC2_0178), as in step 2 of reaction sequence 12.
3. L-Aspartate 4-semialdehyde <=> (2S,4S)-4-Hydroxy-2,3,4,5-tetrahydrodipicolinate. L-Aspartate 4-semialdehyde + Pyruvate <=> (2S,4S)-4-Hydroxy-2,3,4,5-tetrahydrodipicolinate + H2O (R10147, EC 4.3.3.7). Catalysed by 4-hydroxy-tetrahydrodipicolinate synthase: FORC2_1148.
4. (2S,4S)-4-Hydroxy-2,3,4,5-tetrahydrodipicolinate <=> 2,3,4,5-Tetrahydrodipicolinate. 2,3,4,5-Tetrahydrodipicolinate + NAD+ + H2O <=> (2S,4S)-4-Hydroxy-2,3,4,5-tetrahydrodipicolinate + NADH + H+ (R04198, EC 1.17.1.8). Catalysed by 4-hydroxy-tetrahydrodipicolinate reductase: FORC2_3476. Alternatively: 2,3,4,5-Tetrahydrodipicolinate + NADP+ + H2O <=> (2S,4S)-4-Hydroxy-2,3,4,5-tetrahydrodipicolinate + NADPH + H+ (R04199, EC 1.17.1.8). Catalysed by 4-hydroxy-tetrahydrodipicolinate reductase: FORC2_3476.
5. 2,3,4,5-Tetrahydrodipicolinate <=> LL-2,6-Diaminoheptanedioate. Reaction R07613. No gene is listed for this step.
6. LL-2,6-Diaminoheptanedioate <=> meso-2,6-Diaminoheptanedioate (R02735, EC 5.1.1.7). Catalysed by diaminopimelate epimerase: FORC2_3909.
7. meso-2,6-Diaminoheptanedioate <=> L-Lysine. meso-2,6-Diaminoheptanedioate <=> L-Lysine + CO2 (R00451, EC 4.1.1.20). Catalysed by diaminopimelate decarboxylase: FORC2_0823.

Reaction sequence 20 (genes listed for only part of it)
1. Ammonia <=> L-Glutamine. ATP + L-Glutamate + Ammonia <=> ADP + Orthophosphate + L-Glutamine (R00253, EC 6.3.1.2). Catalysed by glutamine synthetase: FORC2_4067.
2. L-Glutamine <=> Carbamoyl phosphate. 2 ATP + L-Glutamine + HCO3- + H2O <=> 2 ADP + Orthophosphate + L-Glutamate + Carbamoyl phosphate (R00575, EC 6.3.5.5). Catalysed by carbamoyl-phosphate synthase large subunit: FORC2_3474; carbamoyl-phosphate synthase small subunit: FORC2_3475.
3. Carbamoyl phosphate <=> L-Citrulline. Carbamoyl phosphate + L-Ornithine <=> Orthophosphate + L-Citrulline (R01398, EC 2.1.3.3). Catalysed by ornithine carbamoyltransferase: FORC2_3597.
4. L-Citrulline <=> N-(L-Arginino)succinate. ATP + L-Citrulline + L-Aspartate <=> AMP + Diphosphate + N-(L-Arginino)succinate (R01954, EC 6.3.4.5). Catalysed by argininosuccinate synthase: FORC2_2657.
5. N-(L-Arginino)succinate <=> L-Arginine. N-(L-Arginino)succinate <=> Fumarate + L-Arginine (R01086, EC 4.3.2.1). Catalysed by argininosuccinate lyase: FORC2_3980.
6. L-Arginine <=> CO2 + Ammonia. Reaction R13308. No gene is listed for this step.

Reaction sequence 21 (genes listed for only part of it)
1. D-Glucose 1-phosphate <=> ADP-glucose. ATP + D-Glucose 1-phosphate <=> Diphosphate + ADP-glucose (R00948, EC 2.7.7.27). Catalysed by glucose-1-phosphate adenylyltransferase: FORC2_0185, FORC2_2577.
2. ADP-glucose <=> Amylose. ADP-glucose + Amylose <=> ADP + Amylose (R02421, EC 2.4.1.21). Catalysed by starch synthase: FORC2_0186.
3. Amylose <=> Starch (R02110, EC 2.4.1.18). Catalysed by 1,4-alpha-glucan branching enzyme: FORC2_0183.
4. Starch <=> Maltodextrin. Reaction R11261. No gene is listed for this step.
5. Maltodextrin <=> 1-alpha-D-[(1->4)-alpha-D-Glucosyl](n-1)-alpha-D-glucopyranoside. Reaction R01824. No gene is listed for this step.
6. 1-alpha-D-[(1->4)-alpha-D-Glucosyl](n-1)-alpha-D-glucopyranoside <=> alpha,alpha-Trehalose. Reaction R11256. No gene is listed for this step.

Reaction sequence 22 (genes listed for only part of it)
1. Dimethylallyl diphosphate + Isopentenyl diphosphate <=> Geranyl diphosphate. Dimethylallyl diphosphate + Isopentenyl diphosphate <=> Diphosphate + Geranyl diphosphate (R01658, EC 2.5.1.1). Catalysed by farnesyl diphosphate synthase: FORC2_3114.
2. Geranyl diphosphate + Isopentenyl diphosphate <=> trans,trans-Farnesyl diphosphate. Geranyl diphosphate + Isopentenyl diphosphate <=> Diphosphate + trans,trans-Farnesyl diphosphate (R02003, EC 2.5.1.10). Catalysed by farnesyl diphosphate synthase: FORC2_3114.
3. trans,trans-Farnesyl diphosphate + Isopentenyl diphosphate <=> Geranylgeranyl diphosphate. Reaction R02061. No gene is listed for this step.

Further reactions
3-Oxo-OPC8-CoA <=> OPC6-CoA. OPC6-CoA + Acetyl-CoA <=> CoA + 3-Oxo-OPC8-CoA (R07891, EC 2.3.1.16). Catalysed by acetyl-CoA acyltransferase: FORC2_1326, FORC2_3836.
3-Oxo-OPC6-CoA <=> OPC4-CoA. OPC4-CoA + Acetyl-CoA <=> CoA + 3-Oxo-OPC6-CoA (R07895, EC 2.3.1.16). Catalysed by acetyl-CoA acyltransferase: FORC2_1326, FORC2_3836.
3-Oxo-OPC4-CoA <=> (+)-7-Isojasmonic acid CoA. (+)-7-Isojasmonic acid CoA + Acetyl-CoA <=> CoA + 3-Oxo-OPC4-CoA (R07899, EC 2.3.1.16). Catalysed by acetyl-CoA acyltransferase: FORC2_1326, FORC2_3836.
L-Phenylalanine <=> trans-Cinnamate. L-Phenylalanine <=> trans-Cinnamate + Ammonia (R00697, EC 4.3.1.24). Catalysed by phenylalanine ammonia-lyase: FORC2_3006.
Acetyl-CoA <=> Acetoacetyl-CoA. 2 Acetyl-CoA <=> CoA + Acetoacetyl-CoA (R00238, EC 2.3.1.16). Catalysed by acetyl-CoA acyltransferase: FORC2_1326, FORC2_3836.
trans-Anhydromevalonate 5-phosphate <=> Isopentenyl phosphate. trans-Anhydromevalonate 5-phosphate <=> Isopentenyl phosphate + CO2 (R12895, EC 4.1.1.126). Catalysed by flavin prenyltransferase: FORC2_1366.
2-Phosphoglycolate <=> Glycolate. 2-Phosphoglycolate + H2O <=> Glycolate + Orthophosphate (R01334, EC 3.1.3.18). Catalysed by phosphoglycolate phosphatase: FORC2_0224.
Hydrogen peroxide <=> Oxygen. 2 Hydrogen peroxide <=> Oxygen + 2 H2O (R00009, EC 1.11.1.6). Catalysed by catalase: FORC2_1422.
Glycine <=> L-Serine. 5,10-Methylenetetrahydrofolate + Glycine + H2O <=> Tetrahydrofolate + L-Serine (R00945, EC 2.1.2.1). Catalysed by glycine hydroxymethyltransferase: FORC2_1061.
Hydroxypyruvate <=> D-Glycerate. D-Glycerate + NAD+ <=> Hydroxypyruvate + NADH + H+ (R01388, EC 1.1.1.81). Catalysed by glyoxylate/hydroxypyruvate/2-ketogluconate reductase: FORC2_0016; glyoxylate/hydroxypyruvate reductase: FORC2_1844.
Hydroxypyruvate <=> D-Glycerate. D-Glycerate + NADP+ <=> Hydroxypyruvate + NADPH + H+ (R01392, EC 1.1.1.79, 1.1.1.81). Catalysed by glyoxylate/hydroxypyruvate/2-ketogluconate reductase: FORC2_0016; glyoxylate/hydroxypyruvate reductase: FORC2_1844.
Glycine <=> Ammonia. Glycine + Tetrahydrofolate + NAD+ <=> 5,10-Methylenetetrahydrofolate + Ammonia + CO2 + NADH + H+ (R01221, EC 1.4.1.27). Catalysed by glycine cleavage system P protein (glycine dehydrogenase): FORC2_0744; dihydrolipoyl dehydrogenase: FORC2_3400, FORC2_3971; glycine cleavage system T protein (aminomethyltransferase): FORC2_0742; glycine cleavage system H protein: FORC2_0743.
D-Fructose 6-phosphate <=> D-Mannose 6-phosphate. D-Mannose 6-phosphate <=> D-Fructose 6-phosphate (R00772, EC 5.3.1.8). Catalysed by mannose-6-phosphate isomerase: FORC2_0077, FORC2_2035.
Anthraniloyl-CoA <=> 2-Methylquinolin-4-ol. Anthraniloyl-CoA + 2 Malonyl-CoA <=> 2-Methylquinolin-4-ol + 3 CO2 + 3 CoA (R12049, EC 2.3.1.-). Catalysed by acyl carrier protein: FORC2_0903, FORC2_0904, FORC2_1668, FORC2_3303.
Indoleglycerol phosphate <=> Indole. Indoleglycerol phosphate <=> Indole + D-Glyceraldehyde 3-phosphate (R02340, EC 4.2.1.20). Catalysed by tryptophan synthase alpha chain: FORC2_1958; tryptophan synthase beta chain: FORC2_1959.
L-Methionine <=> S-Adenosyl-L-methionine. Orthophosphate + Diphosphate + S-Adenosyl-L-methionine <=> ATP + L-Methionine + H2O (R00177, EC 2.5.1.6). Catalysed by S-adenosylmethionine synthetase: FORC2_0722.
Prephenate <=> L-Arogenate. Oxaloacetate + L-Arogenate <=> L-Aspartate + Prephenate (R01731, EC 2.6.1.57). Catalysed by aromatic-amino-acid transaminase: FORC2_0342.
L-Arogenate <=> L-Phenylalanine. L-Arogenate <=> L-Phenylalanine + H2O + CO2 (R00691, EC 4.2.1.51). Catalysed by chorismate mutase / prephenate dehydratase: FORC2_3220.
L-Lysine <=> Cadaverine. L-Lysine <=> Cadaverine + CO2 (R00462, EC 4.1.1.18). Catalysed by lysine decarboxylase: FORC2_0883.
L-Glutamate + L-Cysteine => gamma-L-Glutamyl-L-cysteine. ATP + L-Glutamate + L-Cysteine <=> ADP + Orthophosphate + gamma-L-Glutamyl-L-cysteine (R00894, EC 6.3.2.2). Catalysed by glutamate---cysteine ligase: FORC2_3234.
trans,trans-Farnesyl diphosphate <=> di-trans,poly-cis-Undecaprenyl diphosphate. trans,trans-Farnesyl diphosphate + 8 Isopentenyl diphosphate <=> di-trans,poly-cis-Undecaprenyl diphosphate + 8 Diphosphate (R06447, EC 2.5.1.31). Catalysed by undecaprenyl diphosphate synthase: FORC2_0871.
trans,trans-Farnesyl diphosphate <=> all-trans-Octaprenyl diphosphate. trans,trans-Farnesyl diphosphate + 5 Isopentenyl diphosphate <=> all-trans-Octaprenyl diphosphate + 5 Diphosphate (R09248, EC 2.5.1.90). Catalysed by octaprenyl-diphosphate synthase: FORC2_3669.
Acyl-carrier protein + Malonyl-CoA <=> Malonyl-[acyl-carrier protein]. Malonyl-CoA + Acyl-carrier protein <=> CoA + Malonyl-[acyl-carrier protein] (R01626, EC 2.3.1.39). Catalysed by [acyl-carrier-protein] S-malonyltransferase: FORC2_1666.
Acetyl-CoA <=> Malonyl-CoA. ATP + Acetyl-CoA + HCO3- <=> ADP + Orthophosphate + Malonyl-CoA (R00742, EC 6.4.1.2). Catalysed by acetyl-CoA carboxylase, biotin carboxylase subunit: FORC2_0390; acetyl-CoA carboxylase carboxyl transferase subunit alpha: FORC2_0882; acetyl-CoA carboxylase carboxyl transferase subunit beta: FORC2_1361; acetyl-CoA carboxylase biotin carboxyl carrier protein: FORC2_0391.
Acetate <=> Acetyl-CoA. ATP + Acetate + CoA <=> AMP + Diphosphate + Acetyl-CoA (R00235, EC 6.2.1.1). Catalysed by acetyl-CoA synthetase: FORC2_3798.
Propanoyl-CoA + Acetyl-CoA <=> 2-Methylacetoacetyl-CoA. Propanoyl-CoA + Acetyl-CoA <=> CoA + 2-Methylacetoacetyl-CoA (R00927, EC 2.3.1.16). Catalysed by acetyl-CoA acyltransferase: FORC2_1326, FORC2_3836.
Malonyl-CoA <=> Dodecanoyl-[acyl-carrier protein]. Malonyl-CoA + Acetyl-CoA <=> Dodecanoyl-[acyl-carrier protein] (R11671). Catalysed by 3-oxoacyl-[acyl-carrier protein] reductase: FORC2_0915, FORC2_1667, FORC2_2090, FORC2_3302; [acyl-carrier-protein] S-malonyltransferase: FORC2_1666.
L-Aspartate <=> Oxaloacetate. L-Aspartate + 2-Oxoglutarate <=> Oxaloacetate + L-Glutamate (R00355, EC 2.6.1.1). Catalysed by aspartate aminotransferase: FORC2_1589.
Oxaloacetate <=> Phosphoenolpyruvate. ATP + Oxaloacetate <=> ADP + Phosphoenolpyruvate + CO2 (R00341, EC 4.1.1.49). Catalysed by phosphoenolpyruvate carboxykinase (ATP): FORC2_0207.
Phosphoenolpyruvate + Glycerone <=> Pyruvate + Glycerone phosphate (R01012, EC 2.7.1.121). Catalysed by phosphoenolpyruvate---glycerone phosphotransferase subunit DhaK: FORC2_3551.
Pyruvate <=> Phosphoenolpyruvate. ATP + Pyruvate + H2O <=> AMP + Phosphoenolpyruvate + Orthophosphate (R00199, EC 2.7.9.2). Catalysed by pyruvate, water dikinase: FORC2_2199.
Pyruvate <=> Phosphoenolpyruvate. ATP + Pyruvate <=> ADP + Phosphoenolpyruvate (R00200, EC 2.7.1.40). Catalysed by pyruvate kinase: FORC2_1877, FORC2_2187.
Pyruvate <=> Acetyl-CoA. Pyruvate + CoA + NAD+ <=> Acetyl-CoA + CO2 + NADH + H+ (R00209, EC 1.2.1.104). Catalysed by pyruvate dehydrogenase E1 component: FORC2_3402; dihydrolipoyl dehydrogenase: FORC2_3400, FORC2_3971; pyruvate dehydrogenase E2 component (dihydrolipoyllysine-residue acetyltransferase): FORC2_3401.
Pyruvate <=> Acetyl-CoA. 2 Reduced ferredoxin + Acetyl-CoA + CO2 + 2 H+ <=> 2 Oxidized ferredoxin + Pyruvate + CoA (R01196, EC 1.2.7.1). Catalysed by pyruvate-ferredoxin/flavodoxin oxidoreductase: FORC2_2124.
4-Coumarate <=> 4-Hydroxystyrene. 4-Coumarate <=> 4-Hydroxystyrene + CO2 (R02952, EC 4.1.1.102). Catalysed by flavin prenyltransferase: FORC2_1366.
L-Tyrosine <=> 3-(4-Hydroxyphenyl)pyruvate. L-Tyrosine + 2-Oxoglutarate <=> 3-(4-Hydroxyphenyl)pyruvate + L-Glutamate (R00734, EC 2.6.1.1, 2.6.1.57, 2.6.1.9). Catalysed by aspartate aminotransferase: FORC2_1589; histidinol-phosphate aminotransferase: FORC2_2750; aromatic-amino-acid transaminase: FORC2_0342.
Dimethylallyl diphosphate <=> tRNA containing 6-isopentenyladenosine. Dimethylallyl diphosphate + tRNA adenine <=> Diphosphate + tRNA containing 6-isopentenyladenosine (R01122, EC 2.5.1.75). Catalysed by tRNA dimethylallyltransferase: FORC2_3709.
Dimethylallyl diphosphate <=> 1-Hydroxy-2-methyl-2-butenyl 4-diphosphate. Dimethylallyl diphosphate + 2 Oxidized ferredoxin + H2O <=> 1-Hydroxy-2-methyl-2-butenyl 4-diphosphate + 2 Reduced ferredoxin + 2 H+ (R08210, EC 1.17.7.4). Catalysed by 4-hydroxy-3-methylbut-2-en-1-yl diphosphate reductase: FORC2_3477.
Menaquinone <=> Menaquinol. Menaquinone + H+ + NADH <=> Menaquinol + NAD+ (R02964, EC 1.6.5.2). Catalysed by NAD(P)H dehydrogenase (quinone): FORC2_2491; NAD(P)H dehydrogenase (quinone): FORC2_1718.
2,3-Dihydroxybenzoate <=> Enterochelin. 6 ATP + 3 2,3-Dihydroxybenzoate + 3 L-Serine <=> Enterochelin + 6 AMP + 6 Diphosphate (R07644, EC 6.3.2.14). Catalysed by enterobactin synthetase component D / holo-[acyl-carrier protein] synthase: FORC2_2602.
Phylloquinol <=> Phylloquinone. Phylloquinone + NADH + H+ <=> Phylloquinol + NAD+ (R03816, EC 1.6.5.2). Catalysed by NAD(P)H dehydrogenase (quinone): FORC2_2491; NAD(P)H dehydrogenase (quinone): FORC2_1718.
(S)-2-Acetolactate <=> (R)-Acetoin. (S)-2-Acetolactate <=> (R)-Acetoin + CO2 (R02948, EC 4.1.1.5). Catalysed by acetolactate decarboxylase: FORC2_0180.
L-Valine <=> 3-Methyl-2-oxobutanoic acid. L-Valine + Pyruvate <=> 3-Methyl-2-oxobutanoic acid + L-Alanine (R01215, EC 2.6.1.66). Catalysed by valine--pyruvate aminotransferase: FORC2_0014; alanine-synthesizing transaminase: FORC2_1388.
2-Oxoglutarate <=> Succinyl-CoA. 2-Oxoglutarate + CoA + NAD+ <=> Succinyl-CoA + CO2 + NADH + H+ (R08549, EC 1.2.1.105). Catalysed by 2-oxoglutarate dehydrogenase E1 component: FORC2_2924; dihydrolipoyl dehydrogenase: FORC2_3400, FORC2_3971; 2-oxoglutarate dehydrogenase E2 component (dihydrolipoamide succinyltransferase): FORC2_2923.
L-Glutamate <=> 2-Oxoglutarate. 2 L-Glutamate + NADP+ <=> L-Glutamine + 2-Oxoglutarate + NADPH + H+ (R00114, EC 1.4.1.13). Catalysed by glutamate synthase (NADPH) large chain: FORC2_0473; glutamate synthase (NADPH) small chain: FORC2_0472.
L-Glutamate <=> L-Glutamyl 5-phosphate. ATP + L-Glutamate <=> ADP + L-Glutamyl 5-phosphate (R00239, EC 2.7.2.11). Catalysed by glutamate 5-kinase: FORC2_3158.
L-Glutamate <=> N-Acetyl-L-glutamate. Acetyl-CoA + L-Glutamate <=> CoA + N-Acetyl-L-glutamate (R00259, EC 2.3.1.1). Catalysed by amino-acid N-acetyltransferase: FORC2_0844.
N-Acetyl-L-glutamate <=> N-Acetyl-L-glutamate 5-phosphate. ATP + N-Acetyl-L-glutamate <=> ADP + N-Acetyl-L-glutamate 5-phosphate (R02649, EC 2.7.2.8). Catalysed by acetylglutamate kinase: FORC2_3981.
Uroporphyrinogen I <=> Coproporphyrinogen I. Uroporphyrinogen I <=> Coproporphyrinogen I + 4 CO2 (R04972, EC 4.1.1.37). Catalysed by uroporphyrinogen decarboxylase: FORC2_3808.
Heme <=> Heme O. Heme + H2O + trans,trans-Farnesyl diphosphate <=> Heme O + Diphosphate (R07411, EC 2.5.1.141). Catalysed by heme o synthase: FORC2_3107.
3-Phospho-D-glycerate <=> 3-Phospho-D-glyceroyl phosphate. ATP + 3-Phospho-D-glycerate <=> ADP + 3-Phospho-D-glyceroyl phosphate (R01512, EC 2.7.2.3). Catalysed by phosphoglycerate kinase: FORC2_0728.
3-Phospho-D-glycerate <=> 3-Phosphonooxypyruvate. 3-Phospho-D-glycerate + NAD+ <=> 3-Phosphonooxypyruvate + NADH + H+ (R01513, EC 1.1.1.95). Catalysed by D-3-phosphoglycerate dehydrogenase / 2-oxoglutarate reductase: FORC2_0735, FORC2_2584.
L-Serine <=> Pyruvate. L-Serine <=> Pyruvate + Ammonia (R00220, EC 4.3.1.17, 4.3.1.19). Catalysed by L-serine dehydratase: FORC2_1511, FORC2_1770; threonine dehydratase: FORC2_0008, FORC2_3743, FORC2_3947.
L-Serine <=> O-Phospho-L-serine. O-Phospho-L-serine + H2O <=> L-Serine + Orthophosphate (R00582, EC 3.1.3.3). Catalysed by phosphoserine phosphatase: FORC2_3516.
O-Phospho-L-serine <=> 3-Phosphonooxypyruvate. O-Phospho-L-serine + 2-Oxoglutarate <=> 3-Phosphonooxypyruvate + L-Glutamate (R04173, EC 2.6.1.52). Catalysed by phosphoserine aminotransferase: FORC2_1566.
L-Serine <=> L-Cysteine. L-Serine + Hydrogen sulfide <=> L-Cysteine + H2O (R00891, EC 4.2.1.22). Catalysed by cystathionine beta-synthase: FORC2_1509.
L-Serine <=> L-Cystathionine. L-Serine + L-Homocysteine <=> L-Cystathionine + H2O (R01290, EC 4.2.1.22). Catalysed by cystathionine beta-synthase: FORC2_1509.
L-Cystathionine <=> L-Cysteine. L-Cystathionine + H2O <=> L-Cysteine + Ammonia + 2-Oxobutanoate (R01001, EC 4.4.1.1). Catalysed by cystathionine gamma-lyase: FORC2_1508.
L-Cystathionine <=> L-Homocysteine. L-Cystathionine + H2O <=> L-Homocysteine + Ammonia + Pyruvate (R01286, EC 4.4.1.13). Catalysed by cysteine-S-conjugate beta-lyase: FORC2_0606; cysteine-S-conjugate beta-lyase: FORC2_2030.
L-Homocysteine <=> L-Methionine. 5-Methyltetrahydrofolate + L-Homocysteine <=> Tetrahydrofolate + L-Methionine (R00946, EC 2.1.1.13). Catalysed by 5-methyltetrahydrofolate--homocysteine methyltransferase: FORC2_0316.
2-(2'-Methylthio)ethylmalic acid <=> 3-(2'-Methylthio)ethylmalic acid (R08620, EC 4.2.1.170). Catalysed by 3-isopropylmalate/(R)-2-methylmalate dehydratase large subunit: FORC2_3443.
2-Oxo-5-methylthiopentanoic acid <=> Homomethionine. 2-Oxo-5-methylthiopentanoic acid + L-Amino acid <=> Homomethionine + 2-Oxo acid (R08622, EC 2.6.1.-). Catalysed by branched-chain amino acid aminotransferase: FORC2_3949.
L-Homocysteine <=> L-Methionine. 5-Methyltetrahydropteroyltri-L-glutamate + L-Homocysteine <=> Tetrahydropteroyltri-L-glutamate + L-Methionine (R04405, EC 2.1.1.14). Catalysed by 5-methyltetrahydropteroyltriglutamate--homocysteine methyltransferase: FORC2_3854.
D-Glycerate <=> 2-Phospho-D-glycerate. D-Glycerate + ATP <=> 2-Phospho-D-glycerate + ADP (R08572, EC 2.7.1.165). Catalysed by glycerate 2-kinase: FORC2_3738.
2-Phospho-D-glycerate <=> Phosphoenolpyruvate. 2-Phospho-D-glycerate <=> Phosphoenolpyruvate + H2O (R00658, EC 4.2.1.11). Catalysed by enolase 1/2/3: FORC2_3352.
2-Phospho-D-glycerate <=> 3-Phospho-D-glycerate (R01518, EC 5.4.2.11, 5.4.2.12). Catalysed by 2,3-bisphosphoglycerate-dependent phosphoglycerate mutase: FORC2_2904; 2,3-bisphosphoglycerate-independent phosphoglycerate mutase: FORC2_4021; 2,3-bisphosphoglycerate-dependent phosphoglycerate mutase: FORC2_3500.
Ammonia <=> L-Glutamine. L-Glutamine + H2O <=> L-Glutamate + Ammonia (R00256, EC 3.5.1.2, 6.3.5.5). Catalysed by glutaminase: FORC2_0526, FORC2_0702, FORC2_2348; carbamoyl-phosphate synthase large subunit: FORC2_3474; carbamoyl-phosphate synthase small subunit: FORC2_3475.
L-Proline <=> (S)-1-Pyrroline-5-carboxylate. L-Proline + NAD+ <=> (S)-1-Pyrroline-5-carboxylate + NADH + H+ (R01248, EC 1.5.1.2). Catalysed by pyrroline-5-carboxylate reductase: FORC2_0708.
L-Proline <=> (S)-1-Pyrroline-5-carboxylate. L-Proline + NADP+ <=> (S)-1-Pyrroline-5-carboxylate + NADPH + H+ (R01251, EC 1.5.1.2). Catalysed by pyrroline-5-carboxylate reductase: FORC2_0708.
L-Proline <=> (S)-1-Pyrroline-5-carboxylate. L-Proline + Quinone <=> (S)-1-Pyrroline-5-carboxylate + Hydroquinone (R01253, EC 1.5.5.2). Catalysed by RHH-type transcriptional regulator, proline utilization regulon repressor / proline dehydrogenase / delta 1-pyrroline-5-carboxylate dehydrogenase: FORC2_2496.
ATP + Glycerol <=> ADP + sn-Glycerol 3-phosphate (R00847, EC 2.7.1.30). Catalysed by glycerol kinase: FORC2_3245, FORC2_4000.
Links Glycerol and Glycerone. Glycerol + NAD+ <=> Glycerone + NADH + H+ (R01034, EC 1.1.1.6). Catalysed by glycerol dehydrogenase: FORC2_3552.
Links Triacylglycerol and 1,2-Diacyl-sn-glycerol. Triacylglycerol + H2O <=> 1,2-Diacyl-sn-glycerol + Fatty acid (R02250, EC 3.1.1.3). Catalysed by triacylglycerol lipase: FORC2_1818.
Phosphatidate <=> CDP-diacylglycerol. CDP-diacylglycerol + H2O <=> CMP + Phosphatidate (R01797, EC 3.6.1.26). Catalysed by CDP-diacylglycerol pyrophosphatase: FORC2_0117.
CDP-diacylglycerol <=> Phosphatidylserine. CDP-diacylglycerol + L-Serine <=> CMP + Phosphatidylserine (R01800, EC 2.7.8.8). Catalysed by CDP-diacylglycerol---serine O-phosphatidyltransferase: FORC2_3213, FORC2_3961.
Phosphatidylserine <=> Phosphatidylethanolamine. Phosphatidylserine <=> Phosphatidylethanolamine + CO2 (R02055, EC 4.1.1.65). Catalysed by phosphatidylserine decarboxylase: FORC2_3717.
Phosphatidate <=> CDP-diacylglycerol. CTP + Phosphatidate <=> Diphosphate + CDP-diacylglycerol (R01799, EC 2.7.7.41). Catalysed by phosphatidate cytidylyltransferase: FORC2_0872.
Phosphatidate <=> 1-Acyl-sn-glycerol 3-phosphate. Phosphatidate + CoA <=> 1-Acyl-sn-glycerol 3-phosphate + Acyl-CoA (R02241, EC 2.3.1.51). Catalysed by 1-acyl-sn-glycerol-3-phosphate acyltransferase: FORC2_0598.

Name of this pathway: Biosynthesis of secondary metabolites - Yersinia enterocolitica FORC_002
KEGG pathway yef01110
